Sulfur Metabolism (Ethanesulfonate) (SMP0439666)

Organism: Buchnera aphidicola str. Bp (Baizongia pistaciae)
Category: Metabolite Pathway / Metabolic
Propagated by homology from SMP0000942

Description:
The sulfur metabolism pathway starts in three possible ways. The first is the uptake of sulfate through an active transport reaction via a sulfate transport system containing an ATP-binding protein which hydrolyses ATP. Sulfate is converted by the sulfate adenylyltransferase enzymatic complex to adenosine phosphosulfate through the addition of adenine from a molecule of ATP, along with one phosphate group. Adenosine phosphosulfate is further converted to phoaphoadenosine phosphosulfate through an ATP hydrolysis and dehydrogenation reaction by the adenylyl-sulfate kinase. Phoaphoadenosine phosphosulfate is finally dehydrogenated and converted to sulfite by phosphoadenosine phosphosulfate reductase. This reaction requires magnesium, and adenosine 3',5'-diphosphate is the bi-product. A thioredoxin is also oxidized. Sulfite can also be produced from the dehydrogenation of cyanide along with the conversion of thiosulfate to thiocyanate by the thiosulfate sulfurtransferase enzymatic complex. Sulfite next undergoes a series of reactions that lead to the production of pyruvic acid, which is a precursor for pathways such as gluconeogenesis. The first reaction in this series is the conversion of sulfite to hydrogen sulfide through hygrogenation and the deoxygenation of sulfite to form a water molecule. The reaction is catalyzed by the sulfite reductase [NADPH] flavoprotein alpha and beta components. Siroheme, 4Fe-4S, flavin mononucleotide, and FAD function as cofactors or prosthetic groups. Hydrogen sulfide next undergoes dehydrogenation in a reversible reaction to form L-Cysteine and acetic acid, via the cysteine synthase complex and the coenzyme pyridoxal 5'-phosphate. L-Cysteine is dehydrogenated and converted to 2-aminoacrylic acid (a bronsted acid) and hydrogen sulfide(which may be reused) by a larger enzymatic complex composed of cysteine synthase A/B, protein malY, cystathionine-β-lyase, and tryptophanase, along with the coenzyme pyridoxal 5'-phosphate. 2-aminoacrylic acid isomerizes to 2-iminopropanoate, which along with a water molecule and a hydrogen ion is lastly converted to pyruvic acid and ammonium in a spontaneous fashion. The second possible initial starting point for sulfur metabolism is the import of taurine(an alternate sulfur source) into the cytoplasm via the taurine ABC transporter complex. Taurine, oxoglutaric acid, and oxygen are converted to sulfite by the alpha-ketoglutarate-dependent taurine dioxygenase. Carbon dioxide, succinic acid, and aminoacetaldehyde are bi-products of this reaction. Sulfite next enters pyruvic acid synthesis as already described. The third variant of sulfur metabolism starts with the import of an alkyl sulfate, in this case 1-butanesulfonate, into the cytoplasm via an aliphatic sulfonate ABC transporter complex which hydrolyses ATP. 1-butanesulfonate is dehydrogenated and along with oxygen is converted to sulfite and betaine aldehyde by the FMNH2-dependent alkanesulfonate monooxygenase enzyme. Water and flavin mononucleotide(which is used in a subsequent reaction as a prosthetic group) are also produced. Sulfite is next converted to pyruvic acid by the process already described.